The Consensus Genome-Scale Metabolic Model of Yeast (kaistsystemsbiology/MEResource): Alanine and Aspartate Metabolism
Organism: Saccharomyces cerevisiae S288C
7 reactions and 7 genes.
The model file names no subsystems; reactions are grouped by the subsystem or pathway that their identifiers have in BiGG, VMH, KEGG or MetaCyc, so a group may be only a fragment of its pathway.

reaction | equation | compartment | EC | gene rule | PMID
aspartate transaminase | L-glutamate + oxaloacetate -> 2-oxoglutarate + L-aspartate | mitochondrion | 2.6.1.1 | AAT1 | 1482685
aspartate transaminase | 2-oxoglutarate + L-aspartate <-> L-glutamate + oxaloacetate | peroxisome | 2.6.1.1 | AAT2 | 9288922
Monoamide of a dicarboxylic acid amidohydrolase | H2O + 2-Oxoglutaramate <-> 2-oxoglutarate + ammonium | cytoplasm | 3.5.1.3 | NIT3 | -
aspartate transaminase | 2-oxoglutarate + L-aspartate <-> L-glutamate + oxaloacetate | cytoplasm | 2.6.1.1 | AAT2 | 1859361
L-Alanine:2-oxoglutarate aminotransferase | 2-oxoglutarate + L-alanine <-> L-glutamate + pyruvate | cytoplasm | 2.6.1.2 | ALT2 | -
asparagine synthase (glutamine-hydrolysing) | ATP + H2O + L-aspartate + L-glutamine -> AMP + diphosphate + H+ + L-asparagine + L-glutamate | cytoplasm | 6.3.5.4 | ASN2 or ASN1 | 9881155
L-asparaginase | H2O + L-asparagine -> ammonium + L-aspartate | cytoplasm | 3.5.1.1 | ASP1 | 8026756

Genes: ASN2, ASN1, AAT2, AAT1, ASP1, ALT2, NIT3